One subsystem of 2807624.3 (emmamglass/PATHGENN), a genome-scale metabolic model of Staphylococcus sp. SM9054: 5 reactions and 9 genes.
The model file names no subsystems; reactions are grouped by the subsystem or pathway that their identifiers have in BiGG, VMH, KEGG or MetaCyc, so a group may be only a fragment of its pathway.
Identifiers like clg:Calag_1231 are KEGG genes, often of other species, which seem to stand in for this genome's matching genes.

- Decylubiquinone + 2 H2S2O3 ⇌ Decylubiquinol + Tetrathionate in the cytosol. thiosulfate:6-decylubiquinone oxidoreductase (EC 1.8.5.2), encoded by clg:Calag_1231 or sah:SaurJH1_0747.
- 3-phosphoadenylylsulfate + H2O → Phosphate + APS in the cytosol. 3'-Phospho-5'-Adenylyl Sulfate 3'-Phosphohydrolase (EC 3.1.3.7), encoded by aae:aq_1630 or suz:MS7_1710.
- H2O + Homocysteine → NH3 + H+ + 2-Oxobutyrate + H2S in the cytosol. L-Homocysteine Hydrogen-Sulfide-Lyase (Deaminating; 2-Oxobutanoate-Forming) (EC 4.4.1.2), encoded by sac:SACOL0503.
- 2 Cytochrome c3+ + H2S ⇌ H+ + S + 2 Cytochrome c2+ in the cytosol. hydrogen-sulfide:flavocytochrome c oxidoreductase (EC 1.8.2.3), encoded by mlq:ASQ50_12760.
- Alkanesulfonate + O2 + FMNH2 ⇌ H2O + FMN + Sulfite + RCHO in the cytosol. alkanesulfonate, reduced-FMN:oxygen oxidoreductase (EC 1.14.14.5), encoded by ava:Ava_2443 or sam:MW0316 or pam:PANA_1376.

Genes: clg:Calag_1231, sah:SaurJH1_0747, aae:aq_1630, suz:MS7_1710, sac:SACOL0503, mlq:ASQ50_12760, ava:Ava_2443, sam:MW0316, pam:PANA_1376

Subsystem: Sulfur metabolism